Glutathione metabolism in Levilactobacillus brevis
Subsystem of Lactobacillus brevis strain DPC 6108 (Tjmoutinho/Lactobacillus), a genome-scale metabolic model of Levilactobacillus brevis. It holds 5 reactions and 6 genes.
The model file names no subsystems; reactions are grouped by the subsystem or pathway that their identifiers have in BiGG, VMH, KEGG or MetaCyc, so a group may be only a fragment of its pathway.

1. L-cysteinylglycine dipeptidase (rxn00650_c), EC 3.4.11.1, 3.4.11.2, 3.4.11.23
   H2O + Cys-Gly ⇌ Glycine + L-Cysteine  (cytosol)
   Genes: (1580__SBML_DOTWSBML_DOT__peg_._498 or 1580__SBML_DOTWSBML_DOT__peg_._584) or 1580__SBML_DOTWSBML_DOT__peg_._2064

2. L-Glutamate:L-cysteine gamma-ligase (ADP-forming) (rxn00646_c), EC 6.3.2.2
   ATP + L-Glutamate + L-Cysteine → ADP + Phosphate + H+ + gamma-Glutamylcysteine  (cytosol)
   Genes: 1580__SBML_DOTWSBML_DOT__peg_._151

3. glutathione gamma-glutamylaminopeptidase (rxn00350_c), EC 2.3.2.2, 3.4.19.13
   L-Glutamate + Cys-Gly → H2O + GSH  (cytosol)

4. Glutathione:hydrogen-peroxide oxidoreductase (rxn00205_c), EC 1.11.1.9
   H2O2 + 2 GSH → 2 H2O + Oxidized glutathione  (cytosol)
   Genes: 1580__SBML_DOTWSBML_DOT__peg_._580 or 1580__SBML_DOTWSBML_DOT__peg_._580

5. Thiosulfate:thiol sulfurtransferase (rxn06060_c), EC 2.8.1.3
   2 GSH + H2S2O3 ⇌ H+ + Sulfite + Oxidized glutathione + H2S  (cytosol)
   Genes: 1580__SBML_DOTWSBML_DOT__peg_._2535